Model Exported from COBRA Toolbox (emilpaulitz/PCM): MetaCyc:L-phenylalanine biosynthesis II
Organism: Arabidopsis thaliana
3 reactions and 6 genes.

1. Chorismate pyruvatemutase, EC 5.4.99.5
   Chorismate <=> Prephenate  (chloroplast)
   Genes: HHK36_007297
   Rhea 13897, 13898; KEGG R01715; MetaNetX MNXR153200

2. L-arogenate:2-oxoglutarate aminotransferase, EC 2.6.1.57, 2.6.1.78
   Oxaloacetate + Arogenate <=> Aspartate + Prephenate  (chloroplast)
   Genes: AAT [At2g22250]
   Rhea 20445, 20446; KEGG R01731; MetaNetX MNXR147400
   Note: Imported from aragem model, gpr from Uniprot

3. AGN dehydratase, EC 4.2.1.91
   H+, proton + Arogenate => H2O, water + CO2, carbon dioxide + Phenylalanine  (chloroplast)
   Genes: HHK36_016733 or HHK36_018076 or lcl_JABCRI010000011.1_prot_KAF8397810.1_733 or lcl_JABCRI010000012.1_prot_KAF8396457.1_505
   Rhea 12536, 12537; KEGG R00691; MetaNetX MNXR95958